sucrose degradation II (sucrose synthase) in an organism or community that the file does not name
Subsystem of GCA_000011065.1 (dienerlab/2026_strain_course), a genome-scale metabolic model of an organism or community that the file does not name. It holds 12 reactions and 5 genes.

- ATP + D-Fructose => H+ + ADP + D-fructose-6-phosphate in the cytosol. ATP:D-fructose 6-phosphotransferase (EC 2.7.1.1, 2.7.1.2), encoded by AE015928_1_2548.
- D-glucose-6-phosphate <=> D-fructose-6-phosphate in the cytosol. D-glucose-6-phosphate aldose-ketose-isomerase (EC 5.3.1.9), encoded by AE015928_1_2180 or AE015928_1_3311 or AE015928_1_4212.
- beta-D-Glucose 6-phosphate <=> D-fructose-6-phosphate in the cytosol. beta-D-Glucose 6-phosphate ketol-isomerase (EC 5.3.1.9), encoded by AE015928_1_2180 or AE015928_1_3311 or AE015928_1_4212.
- Glucose-1-phosphate <=> D-glucose-6-phosphate in the cytosol. alpha-D-Glucose 1-phosphate 1,6-phosphomutase (EC 5.4.2.2), encoded by AE015928_1_1586.
- D-glucose-6-phosphate <=> beta-D-Glucose 6-phosphate in the cytosol. alpha-D-Glucose 6-phosphate ketol-isomerase (EC 5.3.1.9), encoded by AE015928_1_2180 or AE015928_1_3311 or AE015928_1_4212.
- Glucose-1-phosphate <=> beta-D-Glucose 6-phosphate in the cytosol. alpha-D-glucose 1,6-phosphomutase (EC 5.4.2.2), encoded by AE015928_1_1586.
- Ribose 1-phosphate <=> ribose-5-phosphate in the cytosol. D-Ribose 1,5-phosphomutase (EC 5.4.2.2), encoded by AE015928_1_1586.
- alpha-D-Hexose 1-phosphate <=> alpha-D-Hexose 6-phosphate in the cytosol. alpha-D-Hexose 1-phosphate 1,6-phosphomutase (EC 5.4.2.2), encoded by AE015928_1_1586.
- ATP + D-Fructose => H+ + ADP + 6-O-phosphonato-beta-D-fructofuranose in the cytosol. ATP:D-fructose 6-phosphotransferase (EC 2.7.1.1, 2.7.1.2), encoded by AE015928_1_2548.
- 6-O-phosphonato-alpha-D-glucopyranose <=> 6-O-phosphonato-beta-D-fructofuranose in the cytosol. alpha-D-Glucose 6-phosphate ketol-isomerase (EC 5.3.1.9), encoded by AE015928_1_2180 or AE015928_1_3311 or AE015928_1_4212.
- Ribose 1-phosphate <=> alpha-D-Ribose 5-phosphate in the cytosol. D-Ribose 1,5-phosphomutase (EC 5.4.2.2), encoded by AE015928_1_1586.
- ATP + FRUCTOSE => H+ + ADP + 6-O-phosphonato-beta-D-fructofuranose in the cytosol. ATP:D-fructose 6-phosphotransferase (EC 2.7.1.1, 2.7.1.2), encoded by AE015928_1_2548.

Genes: AE015928_1_2548, AE015928_1_2180, AE015928_1_3311, AE015928_1_4212, AE015928_1_1586